One subsystem of C_acetobutylicum (DriesClose/Validation-PaRMMoSaHN), a genome-scale metabolic model of an organism or community that the file does not name: 13 reactions and 5 genes.

- Phosphate + Adenosine <-> Adenine + Ribose 1-phosphate in the cytosol. Adenosine:phosphate alpha-D-ribosyltransferase (EC 2.4.2.1), encoded by BCPNCO_10610. KEGG R01561; MetaNetX MNXR103343.
- Phosphate + Deoxyadenosine <-> Adenine + deoxyribose-1-phosphate in the cytosol. Deoxyadenosine:orthophosphate ribosyltransferase (EC 2.4.2.1), encoded by BCPNCO_10610. KEGG R02557; MetaNetX MNXR103344.
- Phosphate + Deoxyguanosine <-> Guanine + deoxyribose-1-phosphate in the cytosol. Deoxyguanosine:orthophosphate ribosyltransferase (EC 2.4.2.2, 2.4.2.4), encoded by BCPNCO_08025 or BCPNCO_10610. KEGG R01969; MetaNetX MNXR103346.
- PRPP + Guanine -> PPi + H+ + GMP in the cytosol. GMP:diphosphate 5-phospho-alpha-D-ribosyltransferase (EC 2.4.2.7), encoded by BCPNCO_04625 or BCPNCO_11640 or BCPNCO_16360. KEGG R01229; MetaNetX MNXR100409.
- Phosphate + Guanosine <-> Ribose 1-phosphate + Guanine in the cytosol. guanosine:phosphate alpha-D-ribosyltransferase (EC 2.4.2.1), encoded by BCPNCO_10610. KEGG R02147; MetaNetX MNXR103345.
- Phosphate + Inosine <-> Ribose 1-phosphate + HYXN in the cytosol. inosine:phosphate alpha-D-ribosyltransferase (EC 2.4.2.1), encoded by BCPNCO_10610. KEGG R01863; MetaNetX MNXR103347.
- Phosphate + Deoxyinosine <-> HYXN + deoxyribose-1-phosphate in the cytosol. Deoxyinosine:orthophosphate ribosyltransferase (EC 2.4.2.2, 2.4.2.4), encoded by BCPNCO_08025 or BCPNCO_10610. KEGG R02748; MetaNetX MNXR103348.
- Phosphate + Deoxyuridine <-> Uracil + deoxyribose-1-phosphate in the cytosol. deoxyuridine:orthophosphate 2-deoxy-D-ribosyltransferase (EC 2.4.2.2, 2.4.2.4), encoded by BCPNCO_08025 or BCPNCO_10610. KEGG R02484; MetaNetX MNXR97818.
- Phosphate + Nebularine <-> Ribose 1-phosphate + Purine in the cytosol. purine-nucleoside:phosphate ribosyltransferase (EC 2.4.2.1), encoded by BCPNCO_10610. KEGG R08368; MetaNetX MNXR103350.
- Phosphate + N-Ribosylnicotinamide -> H+ + Nicotinamide + Ribose 1-phosphate in the cytosol. N-Ribosylnicotinamide:orthophosphate ribosyltransferase (EC 2.4.2.1), encoded by BCPNCO_10610. KEGG R02294; MetaNetX MNXR103048.
- Phosphate + Nicotinate D-ribonucleoside -> H+ + Ribose 1-phosphate + Niacin in the cytosol. Nicotinate D-ribonucleoside:orthophosphate ribosyltransferase (EC 2.4.2.1), encoded by BCPNCO_10610. KEGG R02295; MetaNetX MNXR102011.
- Phosphate + Xanthosine -> Ribose 1-phosphate + XAN in the cytosol. Xanthosine:orthophosphate ribosyltransferase (EC 2.4.2.1), encoded by BCPNCO_10610. KEGG R02297; MetaNetX MNXR103349.
- PRPP + XAN -> PPi + H+ + XMP in the cytosol. XMP:pyrophosphate phosphoribosyltransferase (EC 2.4.2.22), encoded by BCPNCO_04625 or BCPNCO_16360. KEGG R02142; MetaNetX MNXR105243.

Genes: BCPNCO_04625, BCPNCO_11640, BCPNCO_16360, BCPNCO_10610, BCPNCO_08025

Subsystem: xanthine and xanthosine salvage